phaeogem Ectocarpus sp3 FEMALE: guanosine deoxyribonucleotides de novo biosynthesis II
Organism: Ectocarpus
3 reactions and 27 genes.

reaction | equation | compartment | EC | gene rule | PMID
GDPREDUCT-RXN | GDP + a reduced thioredoxin → dGDP + an oxidized thioredoxin + H2O | cytosol | - | (Ecto_sp3_F_contig9903_17940_1) or (Ecto_sp3_F_contig217_6536_1) or (Ecto_sp3_F_contig2714_8120_1 and Ecto_sp3_F_contig1_15_1) or (Ecto_sp3_F_contig2714_8120_1) or (Ecto_sp3_F_contig707_15163_1) or (Ecto_sp3_F_contig14_2930_1) or (Ecto_sp3_F_contig13520_2648_1) or (Ecto_sp3_F_contig1_15_1) or (Ecto_sp3_F_contig36239_10121_1) or (Ecto_sp3_F_contig615_14158_1) or (Ecto_sp3_F_contig615_14158_1 and Ecto_sp3_F_contig43082_11308_1) or (Ecto_sp3_F_contig14534_3266_1) | -
DGDPKIN-RXN: ATP:nucleoside-diphosphate phosphatransferase | ATP + dGDP → ADP + dGTP | cytosol | - | (Ecto_sp3_F_contig24613_7429_1) or (Ecto_sp3_F_contig2333_7064_1) or (Ecto_sp3_F_contig13520_2648_1) or (Ecto_sp3_F_contig1110_977_1) or (Ecto_sp3_F_contig1979_5832_1) or (Ecto_sp3_F_contig9390_17512_1) or (Ecto_sp3_F_contig325_9392_1) or (Ecto_sp3_F_contig217_6536_1) or (Ecto_sp3_F_contig14534_3266_1) or (Ecto_sp3_F_contig36239_10121_1) or (Ecto_sp3_F_contig2363_7142_1) or (Ecto_sp3_F_contig14_2930_1) or (Ecto_sp3_F_contig668_14740_1) or (Ecto_sp3_F_contig11280_1114_1) or (Ecto_sp3_F_contig7045_15138_1) or (Ecto_sp3_F_contig44207_11498_1 and Ecto_sp3_F_contig5294_12935_1) or (Ecto_sp3_F_contig5691_13533_1) or (Ecto_sp3_F_contig11869_1531_1) or (Ecto_sp3_F_contig11651_1388_1) or (Ecto_sp3_F_contig50483_12567_1) | -
RXN0-748 | GDP + a reduced NrdH glutaredoxin-like protein → dGDP + an oxidized NrdH glutaredoxin-like protein + H2O | cytosol | - | (Ecto_sp3_F_contig2714_8120_1 and Ecto_sp3_F_contig1_15_1) or (Ecto_sp3_F_contig13520_2648_1) or (Ecto_sp3_F_contig2714_8120_1) or (Ecto_sp3_F_contig707_15163_1) or (Ecto_sp3_F_contig9903_17940_1) or (Ecto_sp3_F_contig217_6536_1) or (Ecto_sp3_F_contig1_15_1) or (Ecto_sp3_F_contig615_14158_1) | -